iMG746.kb.fix (nidhi112000/iMG746): Reactions with no subsystem
Organism: an organism or community that the file does not name
91 reactions and 104 genes.

reaction | equation | compartment | EC | gene rule | PMID
rxn04043_c0: ADP:D-fructose-6-phosphate 1-phosphotransferase | ADP + D-fructose-6-phosphate => AMP + D-fructose-1,6-bisphosphate + H+ | cytosol | 2.7.1.146 | MBAR_RS10645 and MBAR_RS10650 | -
rxn01491_c0: D-Fructose 1,6-bisphosphate phosphohydrolase | D-fructose-1,6-bisphosphate + H2O => D-fructose-1-phosphate + Phosphate | cytosol | 3.1.3.68 | - | -
DKFPS2_c0: 6 deoxy 5 ketofructose 1 phosphate synthase 2 (from fdp) | D-fructose-1,6-bisphosphate + 2-Oxopropanal <=> 6-deoxy-5-ketofructose 1-phosphate + Glyceraldehyde3-phosphate | cytosol | 2.2.1.11 | MBAR_RS11780 and MBAR_RS01015 | -
DKFPASPL_c0: 6-deoxy-5-ketomannitol 1-phosphate:L-aspartate semialdehyde ligase | L-Aspartate4-semialdehyde + 6-deoxy-5-ketofructose 1-phosphate + H+ + NADH => 3,7-dideoxy-D-threo-hepto-2-amino-6-ulosonate + Glyceraldehyde3-phosphate + NAD | cytosol | - | MBAR_RS04965 and MBAR_RS04090 | -
ASNTRS2_---_1_c0: Asparaginyl-tRNA synthetase 2 (correction pathway part 1) | L-Aspartate + ATP + tRNA(Asn) => AMP + PPi | cytosol | - | MBAR_RS16835 | -
rxn10472_c0: cis-homoaconitate hydrolase | H2O + cis-Homoaconitate <=> threo-isohomocitrate | cytosol | - | MBAR_RS10415 and MBAR_RS01380 and MBAR_RS03875 | -
PYRS_---_2_c0: L-Pyrrolysine synthesis 2 | ATP + L-Lysine => ADP + H+ + Phosphate | cytosol | - | MBAR_RS04505 | -
rxn37794_c0: precorrin-2 cobaltochelatase | Co2+ + Precorrin 2 => cobalt-dihydrosirohydrochlorin + 3 H+ | cytosol | - | MBAR_RS01875 and MBAR_RS12755 | -
R2MMALSYN_c0: (R)-2-Methylmalate synthetase | Acetyl-CoA + H2O + Pyruvate <=> CoA + H+ | cytosol | - | MBAR_RS01240 | -
rxn13772_c0: 5-diphosphomevalonate carboxylyase | 5-phosphomevalonate + H+ => CO2 + H2O + Isopentenyl phosphate | cytosol | 4.1.1.33 | MBAR_RS07605 | -
5HBCOX_c0: 5-hydroxybenzimidazolylcobamide oxidation | 2 H+ => H2 + 2 5-Hydroxybenzimidazolylcob(I)amide | cytosol | - | - | -
5HBCR_c0: 5-hydroxybenzimidazolylcobamide reduction | ATP + ferredoxin (reduced) 2[4Fe-4S] + H2O + 5-Hydroxybenzimidazolylcob(I)amide => ADP + ferredoxin (oxidized) 2[4Fe-4S] + H+ + Phosphate | cytosol | - | MBAR_RS03650 and MBAR_RS18995 and MBAR_RS05670 and MBAR_RS04520 | -
GLYALDOX_c0: glyceraldehyde ferredoxin oxidoreductase | 2 ferredoxin (oxidized) 2[4Fe-4S] + D-Glyceraldehyde + H2O => 2 ferredoxin (reduced) 2[4Fe-4S] + Glycerate + 3 H+ | cytosol | - | MBAR_RS03770 | -
rxn10580_c0: nitrogenase | 32 ATP + 8 ferredoxin (reduced) 2[4Fe-4S] + 32 H2O + N2 => 32 ADP + 8 ferredoxin (oxidized) 2[4Fe-4S] + H2 + 22 H+ + 2 NH3 + 32 Phosphate | cytosol | - | MBAR_RS12095 and MBAR_RS12110 and MBAR_RS08280 and MBAR_RS00970 and MBAR_RS00990 and MBAR_RS12090 and MBAR_RS00975 and MBAR_RS08275 and MBAR_RS08270 and MBAR_RS12085 | -
FMFD_-_b_c0: formylmethanofuran dehydrogenase b | CO2 + 2 ferredoxin (reduced) 2[4Fe-4S] + H+ <=> 2 ferredoxin (oxidized) 2[4Fe-4S] + H2O | cytosol | - | MBAR_RS15505 and MBAR_RS06910 and MBAR_RS06920 and MBAR_RS04290 and MBAR_RS06915 and MBAR_RS08315 and MBAR_RS06925 and MBAR_RS15500 and MBAR_RS06930 and MBAR_RS15510 and MBAR_RS06905 and MBAR_RS13705 and MBAR_RS09355 | -
BSPRR_c0: Biotin synthase protein regeneration reaction | 2 ferredoxin (oxidized) 2[4Fe-4S] + 2 Fe2+ + 2 H2S => 2 ferredoxin (reduced) 2[4Fe-4S] + 4 H+ | cytosol | - | - | -
5HBCR2_c0: 5-hydroxybenzimidazolylcobamide oxidized coblat reduction | ATP + ferredoxin (reduced) 2[4Fe-4S] + H2O => ADP + ferredoxin (oxidized) 2[4Fe-4S] + H+ + Phosphate + 5-Hydroxybenzimidazolylcob(I)amide | cytosol | - | MBAR_RS03650 and MBAR_RS18995 and MBAR_RS05670 and MBAR_RS04520 | -
HDRABC_c0: Cytosolic Heterodisulphide reductase | coenzyme ferredoxin 420-2 (oxidized) + 4 ferredoxin (reduced) 2[4Fe-4S] + 5 H+ + heterodisulfide => HTP + 2,2'-Dithiodiethanesulfonic acid + coenzyme ferredoxin 420-2 (reduced) + 4 ferredoxin (oxidized) 2[4Fe-4S] | cytosol | - | MBAR_RS10375 and MBAR_RS13710 and MBAR_RS03455 and MBAR_RS10380 and MBAR_RS03460 and MBAR_RS10385 and MBAR_RS13705 | -
MTCMMT2_c0: Methylthiol: coenzyme M methyltransferase | HTP + 2,2'-Dithiodiethanesulfonic acid + Methyl sulfide => Methane + MTTL + heterodisulfide | cytosol | - | MBAR_RS19005 and MBAR_RS19000 | -
bio1_biomass: Mb biomass 65 (Mb Biomass function) | 0.002664 2-O-(3’-hydroxy)phytanyl-3-O-phytanyl-sn-glycero-l-phosphoethanolamine + 0.009966 2-O-(3’-hydroxy)phytanyl-3-O-phytanyl-sn-glycerol-1-phospho-3’’-sn-glycerol + 0.013321 2-O-(3'-hydroxyl)phytanyl-3-O-phytanyl-sn-glycero-1-phospho-myo-inositol + 0.011347 2-O-(3’-hydroxy)phytanyl-3-O-phytanyl-sn-glycero-l-phosphoserine + 0.0001 Acetyl-CoA + 0.004713 Adenosylcobalamin-HBI + 0.554639 L-Alanine + 0.000987 AMP + 0.319404 L-Arginine + 0.260299 L-Asparagine + 0.260299 L-Aspartate + 65.1821 ATP + 1e-05 CoA + 0.000501 HTP + 0.020656 2,2'-Dithiodiethanesulfonic acid + 0.13607 CTP + 0.09887 L-Cysteine + 0.032661 dATP + 0.021215 dCTP + 0.021215 dGTP + 0.000691 2,3-O-phytanyl-sn-glycero-1-phosphoethanolamine + 0.000691 2,3-di-O-phytanyl-sn-glycerol-1-phospho-3’-sn-glycerol + 0.002664 2,3-O-phytanyl-sn-glycero-1-phospho-myo-inositol + 0.001283 2,3-O-phytanyl-sn-glycero-1-phosphoserine + 0.032661 TTP + 1e-05 coenzyme F390 (adenosine) + 1e-05 coenzyme F390 (guanosine) + 4e-05 coenzyme ferredoxin 420-2 (oxidized) + 3e-05 coenzyme ferredoxin 420-3 + 0.000401 coenzyme ferredoxin 420-4 + 0.000301 coenzyme ferredoxin 420-5 + 1e-05 coenzyme ferredoxin 420-6 + 1e-05 coenzyme ferredoxin 420-7 + 0.002005 Factor F430 + 0.015985 glucosaminyl archaetidyl-myo-inositol + 0.284177 L-Glutamine + 0.284177 L-Glutamate + 0.661502 Glycine + 0.012681 Glycogen + 0.219251 GTP + 59.2249 H2O + 0.023664 tetrahydrosarcinapterin + 0.102324 L-Histidine + 0.004638 Homospermidine + 0.313681 L-Isoleucine + 0.486456 L-Leucine + 0.370516 L-Lysine + 0.165967 L-Methionine + 0.002206 NAD + 0.0001 NADH + 0.0001 NADP + 0.000401 NADPH + 0.20001 L-Phenylalanine + 0.238689 L-Proline + 0.025852 Putrescine + 0.232966 L-Serine + 1e-05 Succinyl-CoA + 0.0001 Tetrahydrofolate + 0.273915 L-Threonine + 0.061374 L-Tryptophan + 0.148897 L-Tyrosine + 0.146924 UTP + 0.456953 L-Valine + 0.000576 Galactan => 64.998 ADP + 64.9982 H+ + 65 Phosphate + 0.788198 PPi | cytosol | - | - | -
rxn10514_c0: F420H2 oxidase | 2 coenzyme ferredoxin 420-2 (reduced) + O2 => 2 coenzyme ferredoxin 420-2 (oxidized) + 2 H2O + 2 H+ | cytosol | - | MBAR_RS17780 and MBAR_RS11565 | -
ALR2_-(-_f420_-)c0: Acetol oxidation | coenzyme ferredoxin 420-2 (reduced) + 2-Oxopropanal <=> coenzyme ferredoxin 420-2 (oxidized) + H+ + Acetol | cytosol | - | MBAR_RS17765 and MBAR_RS13995 and MBAR_RS04140 | -
ALCD22_-_L_-(-_f420_-)c0: Alcohol dehydrogenase (L-lactaldehyde by F420) | coenzyme ferredoxin 420-2 (reduced) + 2-Oxopropanal <=> coenzyme ferredoxin 420-2 (oxidized) + H+ + L-Lactaldehyde | cytosol | - | - | -
SULR2_c0: Sulfite reductase | 3 coenzyme ferredoxin 420-2 (reduced) + Sulfite <=> 3 coenzyme ferredoxin 420-2 (oxidized) + 3 H2O + H2S + H+ | cytosol | - | MBAR_RS13870 and MBAR_RS08510 | -
rxn10527_c0: gamma-F420-2:gamma-L-glutamate ligase | coenzyme ferredoxin 420-2 (oxidized) + L-Glutamate + GTP => coenzyme ferredoxin 420-3 + GDP + H+ + Phosphate | cytosol | - | MBAR_RS04600 and MBAR_RS12270 | -
rxn10528_c0: gamma-F420-3:gamma-L-glutamate ligase | coenzyme ferredoxin 420-3 + L-Glutamate + GTP => coenzyme ferredoxin 420-4 + GDP + H+ + Phosphate | cytosol | - | MBAR_RS04600 and MBAR_RS12270 | -
rxn10529_c0: gamma-F420-4:gamma-L-glutamate ligase | coenzyme ferredoxin 420-4 + L-Glutamate + GTP => coenzyme ferredoxin 420-5 + GDP + H+ + Phosphate | cytosol | - | MBAR_RS04600 and MBAR_RS12270 | -
rxn10530_c0: gamma-F420-5:gamma-L-glutamate ligase | coenzyme ferredoxin 420-5 + L-Glutamate + GTP => coenzyme ferredoxin 420-6 + GDP + H+ + Phosphate | cytosol | - | MBAR_RS04600 and MBAR_RS12270 | -
rxn10531_c0: gamma-F420-6:gamma-L-glutamate ligase | coenzyme ferredoxin 420-6 + L-Glutamate + GTP => coenzyme ferredoxin 420-7 + GDP + H+ + Phosphate | cytosol | - | MBAR_RS04600 and MBAR_RS12270 | -
rxn10535_c0: glutamate synthase (F420) | 2-Oxoglutarate + coenzyme ferredoxin 420-2 (reduced) + L-Glutamine => coenzyme ferredoxin 420-2 (oxidized) + 2 L-Glutamate + H+ | cytosol | - | MBAR_RS03585 and MBAR_RS03600 and MBAR_RS03595 and MBAR_RS03590 | -
rxn10525_c0: gamma-F420-0:gamma-L-glutamate ligase | coenzyme ferredoxin 420-0 + L-Glutamate + GTP => coenzyme ferredoxin 420-1 + GDP + H+ + Phosphate | cytosol | - | MBAR_RS04600 and MBAR_RS12270 | -
rxn10526_c0: gamma-F420-1:gamma-L-glutamate ligase | coenzyme ferredoxin 420-1 + L-Glutamate + GTP => coenzyme ferredoxin 420-2 (oxidized) + GDP + H+ + Phosphate | cytosol | - | MBAR_RS04600 and MBAR_RS12270 | -
MFRBS_c0: Methanofuran B biosynthesis | L-Glutamate => H2O | cytosol | - | - | -
MFRS7_c0: 2-furaldehyde transaminase | L-Glutamate + Furfural => 2-Oxoglutarate | cytosol | - | - | -
rxn30924_c0: RXN-7737 | L-Glutamate + H2O + tetrahydrodipicolinate => 2-Oxoglutarate + LL-2,6-Diaminopimelate | cytosol | - | MBAR_RS13805 | -
rxn10544_c0: tetrahydromethanopterin glutamate lyase (GTP) | L-Glutamate + GTP + H4MPT => GDP + tetrahydrosarcinapterin + H+ + Phosphate | cytosol | - | MBAR_RS16990 | -
FMFTSPFT_-_b_c0: formylmethanofuranH4SPT N formyltransferase b | tetrahydrosarcinapterin + H+ <=> formyltetrahydrosarcinapterin | cytosol | - | MBAR_RS05290 | -
FAE_c0: N5,N10-methylene-5,6,7,8-tetrahydromethanopterin synthesis (formaldehyde) | Formaldehyde + tetrahydrosarcinapterin => H2O | cytosol | - | MBAR_RS10930 | -
GLUTRS_-_Gln_c0: Glutamyl tRNA synthetase Gln | ATP + L-Glutamate + tRNA(Gln) => AMP + PPi | cytosol | - | MBAR_RS07850 | -
MFRS11_c0: 4-[N-L-glutamyl-L-glutamyl-)-p-(aminoethyl)phenoxy-methyl]-2-(aminomethyl)furan glutamate extention | L-Glutamate + 4-[N-gamma-L-glutamyl-gamma-L-glutamyl-)-p-(beta-aminoethyl)phenoxy-methyl]-2-(aminomethyl)furan => H2O | cytosol | - | - | -
rxn24633_c0: RXN-8122 | L-Glutamate + (2S)-2-azaniumyl-5-{[2-(4-{[5-(azaniumylmethyl)furan-3-yl]methoxy}phenyl)ethyl]amino}-5-oxopentanoate <=> H2O + 4-[N-gamma-L-glutamyl-gamma-L-glutamyl-)-p-(beta-aminoethyl)phenoxy-methyl]-2-(aminomethyl)furan | cytosol | - | - | -
rxn24632_c0: RXN-8121 | L-Glutamate + p-(beta-aminoethyl)phenoxy-methyl-2-(aminomethyl)furan <=> H2O + (2S)-2-azaniumyl-5-{[2-(4-{[5-(azaniumylmethyl)furan-3-yl]methoxy}phenyl)ethyl]amino}-5-oxopentanoate | cytosol | - | - | -
CM5HBCMT_c0: Co-methyl-Co-5-hydroxybenzimidazolylcob(I)amide: coenzyme M methyltransferase | 2,2'-Dithiodiethanesulfonic acid + Co-Methyl-Co-5-hydroxybenzimidazolylcobamide => H+ + Methyl CoM | cytosol | - | MBAR_RS19335 and MBAR_RS06755 and MBAR_RS04525 and MBAR_RS05665 and MBAR_RS19005 and MBAR_RS08975 and MBAR_RS02225 and MBAR_RS09095 and MBAR_RS10995 | -
F430R_c0: F430 reduction | ferredoxin (reduced) 2[4Fe-4S] => Factor F430 + ferredoxin (oxidized) 2[4Fe-4S] | cytosol | - | - | -
12DF430D1_c0: 1,2-Dichloroethane F430 declorination 1 | Factor F430 + ferredoxin (reduced) 2[4Fe-4S] + Dutch liquid => Cl- + ferredoxin (oxidized) 2[4Fe-4S] | cytosol | - | - | -
CEF430D1_c0: Chloroethane F430 declorination 1 | Factor F430 + ferredoxin (reduced) 2[4Fe-4S] + Chloroethane => Cl- + ferredoxin (oxidized) 2[4Fe-4S] | cytosol | - | - | -
PHEMES_c0: Protoheme synthetase | Fe2+ + 3 NAD => 2 Acetate + 2 CO2 + 4 H+ + 3 NADH + Heme | cytosol | - | - | -
FMNAT_-_CTP_c0: Flavin cytosine dinucleotide synthase | CTP + FMN + H+ => PPi | cytosol | - | MBAR_RS11060 | -
PGLCURS_c0: polyglucuronic acid synthase UDPGlcur | UDPglucuronate => UDP | cytosol | - | - | -
rxn10591_c0: 5-phosphoribosyl 1-pyrophosphate pyrophosphatase | H2O + PRPP => H+ + Phosphate + Ribose 1,5-bisphosphate | cytosol | - | MBAR_RS11140 | -
12DECAD2a_c0: 1,2-Dichloroethane cobalamin declorination 2a | H+ => Chloroethane | cytosol | - | - | -
PRE2DC_c0: Precorrin-2 decarboxylase | Precorrin 2 + 2 H+ => 2 CO2 | cytosol | - | - | -
CYTK5_c0: cytidylate kinase (dCMP) | CTP + dCMP <=> CDP + dCDP | cytosol | - | MBAR_RS00535 | -
rxn00064_c0: ATP aminohydrolase | ATP + H2O + H+ => ITP + NH3 | cytosol | 3.5.4.18 | - | -
PGAMS_c0: polyaceyl-D-galactosamine synthase UDPAcgal | UDP-N-acetyl-D-galactosamine => H+ + UDP | cytosol | - | - | -
ASNTRS2_---_2_c0: Asparaginyl-tRNA synthetase 2 (correction pathway part 2) | ATP + L-Glutamine + H2O => ADP + L-Glutamate + H+ + Phosphate + Asn-tRNA(Asn) | cytosol | - | MBAR_RS04755 and MBAR_RS04760 and MBAR_RS04750 | -
GTPCHIII_c0: GTP cyclohydrolase III | GTP + 3 H2O => 2 H+ + 2 Phosphate | cytosol | - | - | -
FAPH_c0: 2-amino-5-formylamino-6-ribosylamino-4-(3H)-pyrimidinone 5'-monophosphate hydrolase | H2O => 2,5-Diamino-6-(5'-phosphoribosylamino)-4-pyrimidineone + Formate + H+ | cytosol | - | - | -
rxn33391_c0: 2-Acetolactate pyruvate-lyase (carboxylating) | Pyruvate + 2-Hydroxyethyl-ThPP => ALCTT + TPP | cytosol | 2.2.1.6 | MBAR_RS01250 and MBAR_RS02395 and MBAR_RS01205 and MBAR_RS02340 and MBAR_RS13455 | -
rxn35526_c0: acetolactate synthase, 2-Aceto-2-hydroxybutanoate forming | 2-Oxobutyrate + 2-Hydroxyethyl-ThPP <=> (2S)-2-ethyl-2-hydroxy-3-oxobutanoate + TPP | cytosol | 2.2.1.6 | MBAR_RS01250 and MBAR_RS02395 and MBAR_RS01245 and MBAR_RS01205 and MBAR_RS02340 and MBAR_RS13455 | -
GALTNS_c0: galactan synthase UDPGla | UDP-galactose => H+ + UDP + Galactan | cytosol | - | - | -
NaKt_-_1_c0: NaK exchanging ATPase  1 | ATP [cytosol] + H2O [cytosol] + K+ [extracellular space] + Na+ [cytosol] => ADP [cytosol] + H+ [cytosol] + K+ [cytosol] + Na+ [extracellular space] + Phosphate [cytosol] | several | - | MBAR_RS05660 | -
GTPCHIV_c0: GTP cyclohydrolase IV | GTP + H2O => 7,8-dihydronepterin 2' :3'-cyclicphosphate + Formate + PPi | cytosol | - | MBAR_RS06325 | -
rxn30701_c0: HYDROXYMETHYLGLUTARYL-COA-SYNTHASE-RXN | Acetoacetyl-CoA + Acetyl-CoA + H2O => CoA + H+ + HMG-CoA | cytosol | - | MBAR_RS02980 | -
12DF430D2b_c0: 1,2-Dichloroethane F430 declorination 2b | H+ => Chloroethane | cytosol | - | - | -
MFRS8_c0: p-(aminoethyl)phenoxy-methyl-2-(aminomethyl)furan biosynthesis | Tyramine => Phosphate + p-(beta-aminoethyl)phenoxy-methyl-2-(aminomethyl)furan | cytosol | - | - | -
FMNAT_-_GTP_c0: Flavin guanosine dinucleotide synthase | FMN + GTP + H+ => PPi | cytosol | - | MBAR_RS11060 | -
12DECAD2b_c0: 1,2-Dichloroethane cobalamin declorination 2b | => Cl- + Ethylene | cytosol | - | - | -
rxn05735_c0: aldehyde dehydrogenase (aminoacetaldehyde, NAD) | H2O + NAD + Aminoacetaldehyde => Glycine + 2 H+ + NADH | cytosol | - | MBAR_RS12685 | -
UNK_-_RBFDEGt_c0: unknown riboflavin degradation product diffusion | <=> | several | - | - | -
rxn10579_c0: Nalpha-(beta-alanyl)-L-histidine hydrolase | L-Carnosine + H2O <=> beta-Alanine + H+ + L-Histidine | cytosol | - | MBAR_RS16125 | -
CEF430D2_c0: Chloroethane F430 declorination 2 | H+ => Bimethyl | cytosol | - | - | -
MFRS4_c0: Methanofuran intermediate 3 isomerization | => | several | - | - | -
rxn36320_c0: alcohol dehydrogenase [NAD(P)+] | Methanol + NADP <=> Formaldehyde + H+ + NADPH | cytosol | 1.1.1.71 | MBAR_RS04180 | -
rxn20837_c0: hydroxyacetone synthase | Formaldehyde + H+ + Pyruvate => CO2 + Acetol | cytosol | - | MBAR_RS01250 and MBAR_RS02395 and MBAR_RS01245 and MBAR_RS02340 and MBAR_RS13455 | -
MFRS1_c0: Methanofuran intermediate 1 biosynthesis | Glycerone-phosphate + H2O + Phosphoenolpyruvate => | cytosol | - | - | -
12DF430D2a_c0: 1,2-Dichloroethane F430 declorination 2a | => Cl- + Ethylene | cytosol | - | - | -
rxn30674_c0: Fumarase | Fumarate + H2O <=> L-Malate | cytosol | - | MBAR_RS12835 and MBAR_RS02315 and MBAR_RS12840 | -
MFRS6_c0: 2,4-substituted-furan reduction (nad) | ATP + H+ + NADH => ADP + NAD + Phosphate + Furfural | cytosol | - | - | -
IPDPH_c0: Isopentenyl diphosphate hydrolase | H2O + Isopentenyldiphosphate <=> methyl-3-hydroxyl diphosphate | cytosol | - | - | -
ADCBHBIR_c0: Adenosylcobalamin-HBI reductase | Adenosylcobalamin-HBI + H2O => Adenosine + H+ | cytosol | - | - | -
PYRTRS_c0: pyrrolysyl-tRNA synthase | ATP + tRNA(Ala) => AMP + PPi | cytosol | - | MBAR_RS04515 | -
rxn13300_c0: glycogen synthase (UDPGlc) | UDP-glucose => Glycogen + H+ + UDP | cytosol | - | MBAR_RS01645 | -
UNK_-_CBL1DEGt_c0: unknown cobalamin degradation product diffusion | <=> | several | - | - | -
rxn12008_c0: rxn12008 | Isopentenyldiphosphate + all-trans-Heptaprenyl diphosphate => PPi + Farnesylfarnesylgeraniol | cytosol | 2.5.1.- | MBAR_RS02130 | -
rxn11161_c0: rxn11161 | 5 H+ + 3 NADH + Nitrite => 2 H2O + 3 NAD + NH3 | cytosol | - | MBAR_RS13870 and MBAR_RS08510 | -
12DECAD1_c0: 1,2-Dichloroethane cobalamin declorination 1 | Dutch liquid => Cl- | cytosol | - | - | -
Exchange for unknown-degradation-product-of-cbl1-for-adocbl-HBI-synthesis | <=> | several | - | - | -
Exchange for unknown-riboflavin-degradation-product | <=> | several | - | - | -
PYRS_---_1_c0: L-Pyrrolysine synthesis 1 | 1-Pyrroline-5-carboxylate + S-Adenosyl-L-methionine => S-Adenosyl-homocysteine + H+ | cytosol | - | MBAR_RS04510 | -
rxn11944_c0: Methyltransferase | S-Adenosyl-homocysteine + H+ + 5-Methyltetrahydropteroyltri-L-glutamate => S-Adenosyl-L-methionine + Tetrahydropteroyltri-L-glutamate | cytosol | 2.1.1.- | MBAR_RS05510 and MBAR_RS05505 | -